P. pastoris model iMT1026 v3 (edkerk/pcSecYeastSpecies), a genome-scale metabolic model of Komagataella phaffii GS115: subsystems with one or two reactions

Asparagine Metabolism
- H2O + 2-Phenylacetamide => Ammonium + Phenylacetate in the cytoplasm. amidase (EC 3.5.1.4), encoded by PAS_chr3_0283.
- H+ + NADPH + D-Glyceraldehyde => NADP + Glycerol in the cytoplasm. alcohol dehydrogenase (glycerol, NADP) (EC 1.1.1.2), encoded by PAS_chr3_0744 or PAS_chr1-1_0360.

Nitrogen Metabolism
- (S)-2-[5-Amino-1-(5-phospho-D-ribosyl)imidazole-4-carboxamido]succinate <=> Fumarate + 5-Amino-1-(5-Phospho-D-ribosyl)imidazole-4-carboxamide in the cytoplasm. adenylosuccinate lyase (EC 4.3.2.2), encoded by PAS_chr2-2_0329.
- H2O + alpha,alpha'-Trehalose 6-phosphate => Phosphate + Trehalose in the cytoplasm. trehalose-phosphatase (EC 3.1.3.12), encoded by PAS_c131_0017 and PAS_chr1-3_0054 and PAS_chr2-1_0739.